EC_HMR_wBiomass (SysBioChalmers/EnzymeConstrained_humanModels): Transport (part 22 of 102)
Organism: Homo sapiens
22879 reactions.
The model file names no subsystems; reactions are grouped by the subsystem or pathway that their identifiers have in BiGG, VMH, KEGG or MetaCyc, so a group may be only a fragment of its pathway.

5072. (reversible) (No1) (HMR_2886_REVNo1)
   gamma-linolenoyl-CoA [endoplasmic reticulum] + L-carnitine [endoplasmic reticulum] + 7.21501e-06 prot_P43155 [peroxisome] → CoA [endoplasmic reticulum] + gamma-linolenoylcarnitine [endoplasmic reticulum]

5073. (No1) (HMR_2886No1)
   CoA [endoplasmic reticulum] + gamma-linolenoylcarnitine [endoplasmic reticulum] + 7.21501e-06 prot_P43155 [peroxisome] → gamma-linolenoyl-CoA [endoplasmic reticulum] + L-carnitine [endoplasmic reticulum]

5074. (reversible) (No1) (HMR_2890_REVNo1)
   dihomo-gamma-linolenoyl-CoA [endoplasmic reticulum] + L-carnitine [endoplasmic reticulum] + 7.21501e-06 prot_P43155 [peroxisome] → CoA [endoplasmic reticulum] + eicosatrienoylcarnitine [endoplasmic reticulum]

5075. (No1) (HMR_2890No1)
   CoA [endoplasmic reticulum] + eicosatrienoylcarnitine [endoplasmic reticulum] + 7.21501e-06 prot_P43155 [peroxisome] → dihomo-gamma-linolenoyl-CoA [endoplasmic reticulum] + L-carnitine [endoplasmic reticulum]

5076. (reversible) (No1) (HMR_2894_REVNo1)
   arachidonyl-CoA [endoplasmic reticulum] + L-carnitine [endoplasmic reticulum] + 7.21501e-06 prot_P43155 [peroxisome] → arachidonyl-carnitine [endoplasmic reticulum] + CoA [endoplasmic reticulum]

5077. (No1) (HMR_2894No1)
   arachidonyl-carnitine [endoplasmic reticulum] + CoA [endoplasmic reticulum] + 7.21501e-06 prot_P43155 [peroxisome] → arachidonyl-CoA [endoplasmic reticulum] + L-carnitine [endoplasmic reticulum]

5078. (reversible) (No1) (HMR_2908_REVNo1)
   L-carnitine [endoplasmic reticulum] + tricosanoyl-CoA [endoplasmic reticulum] + 7.21501e-06 prot_P43155 [peroxisome] → CoA [endoplasmic reticulum] + tricosanoylcarnitine [endoplasmic reticulum]

5079. (No1) (HMR_2908No1)
   CoA [endoplasmic reticulum] + tricosanoylcarnitine [endoplasmic reticulum] + 7.21501e-06 prot_P43155 [peroxisome] → L-carnitine [endoplasmic reticulum] + tricosanoyl-CoA [endoplasmic reticulum]

5080. (reversible) (No1) (HMR_2911_REVNo1)
   L-carnitine [endoplasmic reticulum] + tetracosanoyl-CoA [endoplasmic reticulum] + 7.21501e-06 prot_P43155 [peroxisome] → CoA [endoplasmic reticulum] + tetracosanoylcarnitine [endoplasmic reticulum]

5081. (No1) (HMR_2911No1)
   CoA [endoplasmic reticulum] + tetracosanoylcarnitine [endoplasmic reticulum] + 7.21501e-06 prot_P43155 [peroxisome] → L-carnitine [endoplasmic reticulum] + tetracosanoyl-CoA [endoplasmic reticulum]

5082. (reversible) (No1) (HMR_2917_REVNo1)
   hexacosanoyl-CoA [endoplasmic reticulum] + L-carnitine [endoplasmic reticulum] + 7.21501e-06 prot_P43155 [peroxisome] → CoA [endoplasmic reticulum] + hexacosanoylcarnitine [endoplasmic reticulum]

5083. (No1) (HMR_2917No1)
   CoA [endoplasmic reticulum] + hexacosanoylcarnitine [endoplasmic reticulum] + 7.21501e-06 prot_P43155 [peroxisome] → hexacosanoyl-CoA [endoplasmic reticulum] + L-carnitine [endoplasmic reticulum]

5084. (reversible) (No1) (HMR_2920_REVNo1)
   hexacosenoyl-CoA [endoplasmic reticulum] + L-carnitine [endoplasmic reticulum] + 7.21501e-06 prot_P43155 [peroxisome] → CoA [endoplasmic reticulum] + hexacosenoylcarnitine [endoplasmic reticulum]

5085. (No1) (HMR_2920No1)
   CoA [endoplasmic reticulum] + hexacosenoylcarnitine [endoplasmic reticulum] + 7.21501e-06 prot_P43155 [peroxisome] → hexacosenoyl-CoA [endoplasmic reticulum] + L-carnitine [endoplasmic reticulum]

5086. (No2) (HMR_2946No2)
   4.59137e-06 prot_Q96GR2 [peroxisome] + pmet_HMR_2946 [endoplasmic reticulum] → (9E)-tetradecenoyl-CoA [endoplasmic reticulum] + AMP [endoplasmic reticulum] + PPi [endoplasmic reticulum]

5087. (No3) (HMR_2946No3)
   4.59137e-06 prot_O95573 [peroxisome] + pmet_HMR_2946 [endoplasmic reticulum] → (9E)-tetradecenoyl-CoA [endoplasmic reticulum] + AMP [endoplasmic reticulum] + PPi [endoplasmic reticulum]

5088. (No4) (HMR_2946No4)
   4.59137e-06 prot_Q5FVE4 [peroxisome] + pmet_HMR_2946 [endoplasmic reticulum] → (9E)-tetradecenoyl-CoA [endoplasmic reticulum] + AMP [endoplasmic reticulum] + PPi [endoplasmic reticulum]

5089. (No5) (HMR_2946No5)
   4.59137e-06 prot_O14975 [peroxisome] + pmet_HMR_2946 [endoplasmic reticulum] → (9E)-tetradecenoyl-CoA [endoplasmic reticulum] + AMP [endoplasmic reticulum] + PPi [endoplasmic reticulum]

5090. (No6) (HMR_2946No6)
   4.59137e-06 prot_P33121 [peroxisome] + pmet_HMR_2946 [endoplasmic reticulum] → (9E)-tetradecenoyl-CoA [endoplasmic reticulum] + AMP [endoplasmic reticulum] + PPi [endoplasmic reticulum]

5091. (No7) (HMR_2946No7)
   4.59137e-06 prot_Q9UKU0 [peroxisome] + pmet_HMR_2946 [endoplasmic reticulum] → (9E)-tetradecenoyl-CoA [endoplasmic reticulum] + AMP [endoplasmic reticulum] + PPi [endoplasmic reticulum]

5092. (No8) (HMR_2946No8)
   4.59137e-06 prot_Q9ULC5 [peroxisome] + pmet_HMR_2946 [endoplasmic reticulum] → (9E)-tetradecenoyl-CoA [endoplasmic reticulum] + AMP [endoplasmic reticulum] + PPi [endoplasmic reticulum]

5093. (No1) (HMR_2947No1)
   4.59137e-06 prot_O60488 [peroxisome] + pmet_HMR_2947 [endoplasmic reticulum] → (7Z)-tetradecenoyl-CoA [endoplasmic reticulum] + AMP [endoplasmic reticulum] + PPi [endoplasmic reticulum]

5094. (No2) (HMR_2947No2)
   4.59137e-06 prot_Q96GR2 [peroxisome] + pmet_HMR_2947 [endoplasmic reticulum] → (7Z)-tetradecenoyl-CoA [endoplasmic reticulum] + AMP [endoplasmic reticulum] + PPi [endoplasmic reticulum]

5095. (No3) (HMR_2947No3)
   4.59137e-06 prot_O95573 [peroxisome] + pmet_HMR_2947 [endoplasmic reticulum] → (7Z)-tetradecenoyl-CoA [endoplasmic reticulum] + AMP [endoplasmic reticulum] + PPi [endoplasmic reticulum]

5096. (No4) (HMR_2947No4)
   4.59137e-06 prot_Q5FVE4 [peroxisome] + pmet_HMR_2947 [endoplasmic reticulum] → (7Z)-tetradecenoyl-CoA [endoplasmic reticulum] + AMP [endoplasmic reticulum] + PPi [endoplasmic reticulum]

5097. (No5) (HMR_2947No5)
   4.59137e-06 prot_O14975 [peroxisome] + pmet_HMR_2947 [endoplasmic reticulum] → (7Z)-tetradecenoyl-CoA [endoplasmic reticulum] + AMP [endoplasmic reticulum] + PPi [endoplasmic reticulum]

5098. (No6) (HMR_2947No6)
   4.59137e-06 prot_P33121 [peroxisome] + pmet_HMR_2947 [endoplasmic reticulum] → (7Z)-tetradecenoyl-CoA [endoplasmic reticulum] + AMP [endoplasmic reticulum] + PPi [endoplasmic reticulum]

5099. (No7) (HMR_2947No7)
   4.59137e-06 prot_Q9UKU0 [peroxisome] + pmet_HMR_2947 [endoplasmic reticulum] → (7Z)-tetradecenoyl-CoA [endoplasmic reticulum] + AMP [endoplasmic reticulum] + PPi [endoplasmic reticulum]

5100. (No8) (HMR_2947No8)
   4.59137e-06 prot_Q9ULC5 [peroxisome] + pmet_HMR_2947 [endoplasmic reticulum] → (7Z)-tetradecenoyl-CoA [endoplasmic reticulum] + AMP [endoplasmic reticulum] + PPi [endoplasmic reticulum]

5101. (No1) (HMR_2948No1)
   4.59137e-06 prot_O60488 [peroxisome] + pmet_HMR_2948 [endoplasmic reticulum] → ATP [endoplasmic reticulum] + CoA [endoplasmic reticulum] + pentadecylic acid [endoplasmic reticulum]

5102. (No2) (HMR_2948No2)
   4.59137e-06 prot_Q96GR2 [peroxisome] + pmet_HMR_2948 [endoplasmic reticulum] → ATP [endoplasmic reticulum] + CoA [endoplasmic reticulum] + pentadecylic acid [endoplasmic reticulum]

5103. (No3) (HMR_2948No3)
   4.59137e-06 prot_O95573 [peroxisome] + pmet_HMR_2948 [endoplasmic reticulum] → ATP [endoplasmic reticulum] + CoA [endoplasmic reticulum] + pentadecylic acid [endoplasmic reticulum]

5104. (No4) (HMR_2948No4)
   4.59137e-06 prot_Q5FVE4 [peroxisome] + pmet_HMR_2948 [endoplasmic reticulum] → ATP [endoplasmic reticulum] + CoA [endoplasmic reticulum] + pentadecylic acid [endoplasmic reticulum]

5105. (No5) (HMR_2948No5)
   4.59137e-06 prot_O14975 [peroxisome] + pmet_HMR_2948 [endoplasmic reticulum] → ATP [endoplasmic reticulum] + CoA [endoplasmic reticulum] + pentadecylic acid [endoplasmic reticulum]

5106. (No6) (HMR_2948No6)
   4.59137e-06 prot_P33121 [peroxisome] + pmet_HMR_2948 [endoplasmic reticulum] → ATP [endoplasmic reticulum] + CoA [endoplasmic reticulum] + pentadecylic acid [endoplasmic reticulum]

5107. (No7) (HMR_2948No7)
   4.59137e-06 prot_Q9UKU0 [peroxisome] + pmet_HMR_2948 [endoplasmic reticulum] → ATP [endoplasmic reticulum] + CoA [endoplasmic reticulum] + pentadecylic acid [endoplasmic reticulum]

5108. (No8) (HMR_2948No8)
   4.59137e-06 prot_Q9ULC5 [peroxisome] + pmet_HMR_2948 [endoplasmic reticulum] → ATP [endoplasmic reticulum] + CoA [endoplasmic reticulum] + pentadecylic acid [endoplasmic reticulum]

5109. (No1) (HMR_2949No1)
   4.59137e-06 prot_O60488 [peroxisome] + pmet_HMR_2949 [endoplasmic reticulum] → ATP [endoplasmic reticulum] + CoA [endoplasmic reticulum] + palmitate [endoplasmic reticulum]

5110. (No2) (HMR_2949No2)
   4.59137e-06 prot_Q96GR2 [peroxisome] + pmet_HMR_2949 [endoplasmic reticulum] → ATP [endoplasmic reticulum] + CoA [endoplasmic reticulum] + palmitate [endoplasmic reticulum]

5111. (No3) (HMR_2949No3)
   4.59137e-06 prot_O95573 [peroxisome] + pmet_HMR_2949 [endoplasmic reticulum] → ATP [endoplasmic reticulum] + CoA [endoplasmic reticulum] + palmitate [endoplasmic reticulum]

5112. (No4) (HMR_2949No4)
   4.59137e-06 prot_Q5FVE4 [peroxisome] + pmet_HMR_2949 [endoplasmic reticulum] → ATP [endoplasmic reticulum] + CoA [endoplasmic reticulum] + palmitate [endoplasmic reticulum]

5113. (No5) (HMR_2949No5)
   4.59137e-06 prot_O14975 [peroxisome] + pmet_HMR_2949 [endoplasmic reticulum] → ATP [endoplasmic reticulum] + CoA [endoplasmic reticulum] + palmitate [endoplasmic reticulum]

5114. (No6) (HMR_2949No6)
   4.59137e-06 prot_P33121 [peroxisome] + pmet_HMR_2949 [endoplasmic reticulum] → ATP [endoplasmic reticulum] + CoA [endoplasmic reticulum] + palmitate [endoplasmic reticulum]

5115. (No7) (HMR_2949No7)
   4.59137e-06 prot_Q9UKU0 [peroxisome] + pmet_HMR_2949 [endoplasmic reticulum] → ATP [endoplasmic reticulum] + CoA [endoplasmic reticulum] + palmitate [endoplasmic reticulum]

5116. (No8) (HMR_2949No8)
   4.59137e-06 prot_Q9ULC5 [peroxisome] + pmet_HMR_2949 [endoplasmic reticulum] → ATP [endoplasmic reticulum] + CoA [endoplasmic reticulum] + palmitate [endoplasmic reticulum]

5117. (No1) (HMR_2951No1)
   4.59137e-06 prot_O60488 [peroxisome] + pmet_HMR_2951 [endoplasmic reticulum] → 7-palmitoleic acid [endoplasmic reticulum] + ATP [endoplasmic reticulum] + CoA [endoplasmic reticulum]

5118. (No2) (HMR_2951No2)
   4.59137e-06 prot_Q96GR2 [peroxisome] + pmet_HMR_2951 [endoplasmic reticulum] → 7-palmitoleic acid [endoplasmic reticulum] + ATP [endoplasmic reticulum] + CoA [endoplasmic reticulum]

5119. (No3) (HMR_2951No3)
   4.59137e-06 prot_O95573 [peroxisome] + pmet_HMR_2951 [endoplasmic reticulum] → 7-palmitoleic acid [endoplasmic reticulum] + ATP [endoplasmic reticulum] + CoA [endoplasmic reticulum]

5120. (No4) (HMR_2951No4)
   4.59137e-06 prot_Q5FVE4 [peroxisome] + pmet_HMR_2951 [endoplasmic reticulum] → 7-palmitoleic acid [endoplasmic reticulum] + ATP [endoplasmic reticulum] + CoA [endoplasmic reticulum]

5121. (No5) (HMR_2951No5)
   4.59137e-06 prot_O14975 [peroxisome] + pmet_HMR_2951 [endoplasmic reticulum] → 7-palmitoleic acid [endoplasmic reticulum] + ATP [endoplasmic reticulum] + CoA [endoplasmic reticulum]

5122. (No6) (HMR_2951No6)
   4.59137e-06 prot_P33121 [peroxisome] + pmet_HMR_2951 [endoplasmic reticulum] → 7-palmitoleic acid [endoplasmic reticulum] + ATP [endoplasmic reticulum] + CoA [endoplasmic reticulum]

5123. (No7) (HMR_2951No7)
   4.59137e-06 prot_Q9UKU0 [peroxisome] + pmet_HMR_2951 [endoplasmic reticulum] → 7-palmitoleic acid [endoplasmic reticulum] + ATP [endoplasmic reticulum] + CoA [endoplasmic reticulum]

5124. (No8) (HMR_2951No8)
   4.59137e-06 prot_Q9ULC5 [peroxisome] + pmet_HMR_2951 [endoplasmic reticulum] → 7-palmitoleic acid [endoplasmic reticulum] + ATP [endoplasmic reticulum] + CoA [endoplasmic reticulum]

5125. (No1) (HMR_2952No1)
   4.59137e-06 prot_O60488 [peroxisome] + pmet_HMR_2952 [endoplasmic reticulum] → ATP [endoplasmic reticulum] + CoA [endoplasmic reticulum] + palmitolate [endoplasmic reticulum]

5126. (No2) (HMR_2952No2)
   4.59137e-06 prot_Q96GR2 [peroxisome] + pmet_HMR_2952 [endoplasmic reticulum] → ATP [endoplasmic reticulum] + CoA [endoplasmic reticulum] + palmitolate [endoplasmic reticulum]

5127. (No3) (HMR_2952No3)
   4.59137e-06 prot_O95573 [peroxisome] + pmet_HMR_2952 [endoplasmic reticulum] → ATP [endoplasmic reticulum] + CoA [endoplasmic reticulum] + palmitolate [endoplasmic reticulum]

5128. (No4) (HMR_2952No4)
   4.59137e-06 prot_Q5FVE4 [peroxisome] + pmet_HMR_2952 [endoplasmic reticulum] → ATP [endoplasmic reticulum] + CoA [endoplasmic reticulum] + palmitolate [endoplasmic reticulum]

5129. (No5) (HMR_2952No5)
   4.59137e-06 prot_O14975 [peroxisome] + pmet_HMR_2952 [endoplasmic reticulum] → ATP [endoplasmic reticulum] + CoA [endoplasmic reticulum] + palmitolate [endoplasmic reticulum]

5130. (No6) (HMR_2952No6)
   4.59137e-06 prot_P33121 [peroxisome] + pmet_HMR_2952 [endoplasmic reticulum] → ATP [endoplasmic reticulum] + CoA [endoplasmic reticulum] + palmitolate [endoplasmic reticulum]

5131. (No7) (HMR_2952No7)
   4.59137e-06 prot_Q9UKU0 [peroxisome] + pmet_HMR_2952 [endoplasmic reticulum] → ATP [endoplasmic reticulum] + CoA [endoplasmic reticulum] + palmitolate [endoplasmic reticulum]

5132. (No8) (HMR_2952No8)
   4.59137e-06 prot_Q9ULC5 [peroxisome] + pmet_HMR_2952 [endoplasmic reticulum] → ATP [endoplasmic reticulum] + CoA [endoplasmic reticulum] + palmitolate [endoplasmic reticulum]

5133. (No1) (HMR_2954No1)
   4.59137e-06 prot_O60488 [peroxisome] + pmet_HMR_2954 [endoplasmic reticulum] → ATP [endoplasmic reticulum] + CoA [endoplasmic reticulum] + margaric acid [endoplasmic reticulum]

5134. (No2) (HMR_2954No2)
   4.59137e-06 prot_Q96GR2 [peroxisome] + pmet_HMR_2954 [endoplasmic reticulum] → ATP [endoplasmic reticulum] + CoA [endoplasmic reticulum] + margaric acid [endoplasmic reticulum]

5135. (No3) (HMR_2954No3)
   4.59137e-06 prot_O95573 [peroxisome] + pmet_HMR_2954 [endoplasmic reticulum] → ATP [endoplasmic reticulum] + CoA [endoplasmic reticulum] + margaric acid [endoplasmic reticulum]

5136. (No4) (HMR_2954No4)
   4.59137e-06 prot_Q5FVE4 [peroxisome] + pmet_HMR_2954 [endoplasmic reticulum] → ATP [endoplasmic reticulum] + CoA [endoplasmic reticulum] + margaric acid [endoplasmic reticulum]

5137. (No5) (HMR_2954No5)
   4.59137e-06 prot_O14975 [peroxisome] + pmet_HMR_2954 [endoplasmic reticulum] → ATP [endoplasmic reticulum] + CoA [endoplasmic reticulum] + margaric acid [endoplasmic reticulum]

5138. (No6) (HMR_2954No6)
   4.59137e-06 prot_P33121 [peroxisome] + pmet_HMR_2954 [endoplasmic reticulum] → ATP [endoplasmic reticulum] + CoA [endoplasmic reticulum] + margaric acid [endoplasmic reticulum]

5139. (No7) (HMR_2954No7)
   4.59137e-06 prot_Q9UKU0 [peroxisome] + pmet_HMR_2954 [endoplasmic reticulum] → ATP [endoplasmic reticulum] + CoA [endoplasmic reticulum] + margaric acid [endoplasmic reticulum]

5140. (No8) (HMR_2954No8)
   4.59137e-06 prot_Q9ULC5 [peroxisome] + pmet_HMR_2954 [endoplasmic reticulum] → ATP [endoplasmic reticulum] + CoA [endoplasmic reticulum] + margaric acid [endoplasmic reticulum]

5141. (No1) (HMR_2955No1)
   4.59137e-06 prot_O60488 [peroxisome] + pmet_HMR_2955 [endoplasmic reticulum] → (10Z)-heptadecenoyl-CoA [endoplasmic reticulum] + AMP [endoplasmic reticulum] + PPi [endoplasmic reticulum]

5142. (No2) (HMR_2955No2)
   4.59137e-06 prot_Q96GR2 [peroxisome] + pmet_HMR_2955 [endoplasmic reticulum] → (10Z)-heptadecenoyl-CoA [endoplasmic reticulum] + AMP [endoplasmic reticulum] + PPi [endoplasmic reticulum]

5143. (No3) (HMR_2955No3)
   4.59137e-06 prot_O95573 [peroxisome] + pmet_HMR_2955 [endoplasmic reticulum] → (10Z)-heptadecenoyl-CoA [endoplasmic reticulum] + AMP [endoplasmic reticulum] + PPi [endoplasmic reticulum]

5144. (No4) (HMR_2955No4)
   4.59137e-06 prot_Q5FVE4 [peroxisome] + pmet_HMR_2955 [endoplasmic reticulum] → (10Z)-heptadecenoyl-CoA [endoplasmic reticulum] + AMP [endoplasmic reticulum] + PPi [endoplasmic reticulum]

5145. (No5) (HMR_2955No5)
   4.59137e-06 prot_O14975 [peroxisome] + pmet_HMR_2955 [endoplasmic reticulum] → (10Z)-heptadecenoyl-CoA [endoplasmic reticulum] + AMP [endoplasmic reticulum] + PPi [endoplasmic reticulum]

5146. (No6) (HMR_2955No6)
   4.59137e-06 prot_P33121 [peroxisome] + pmet_HMR_2955 [endoplasmic reticulum] → (10Z)-heptadecenoyl-CoA [endoplasmic reticulum] + AMP [endoplasmic reticulum] + PPi [endoplasmic reticulum]

5147. (No7) (HMR_2955No7)
   4.59137e-06 prot_Q9UKU0 [peroxisome] + pmet_HMR_2955 [endoplasmic reticulum] → (10Z)-heptadecenoyl-CoA [endoplasmic reticulum] + AMP [endoplasmic reticulum] + PPi [endoplasmic reticulum]

5148. (No8) (HMR_2955No8)
   4.59137e-06 prot_Q9ULC5 [peroxisome] + pmet_HMR_2955 [endoplasmic reticulum] → (10Z)-heptadecenoyl-CoA [endoplasmic reticulum] + AMP [endoplasmic reticulum] + PPi [endoplasmic reticulum]

5149. (No1) (HMR_2956No1)
   4.59137e-06 prot_O60488 [peroxisome] + pmet_HMR_2956 [endoplasmic reticulum] → 9-heptadecylenic acid [endoplasmic reticulum] + ATP [endoplasmic reticulum] + CoA [endoplasmic reticulum]

5150. (No2) (HMR_2956No2)
   4.59137e-06 prot_Q96GR2 [peroxisome] + pmet_HMR_2956 [endoplasmic reticulum] → 9-heptadecylenic acid [endoplasmic reticulum] + ATP [endoplasmic reticulum] + CoA [endoplasmic reticulum]

5151. (No3) (HMR_2956No3)
   4.59137e-06 prot_O95573 [peroxisome] + pmet_HMR_2956 [endoplasmic reticulum] → 9-heptadecylenic acid [endoplasmic reticulum] + ATP [endoplasmic reticulum] + CoA [endoplasmic reticulum]

5152. (No4) (HMR_2956No4)
   4.59137e-06 prot_Q5FVE4 [peroxisome] + pmet_HMR_2956 [endoplasmic reticulum] → 9-heptadecylenic acid [endoplasmic reticulum] + ATP [endoplasmic reticulum] + CoA [endoplasmic reticulum]

5153. (No5) (HMR_2956No5)
   4.59137e-06 prot_O14975 [peroxisome] + pmet_HMR_2956 [endoplasmic reticulum] → 9-heptadecylenic acid [endoplasmic reticulum] + ATP [endoplasmic reticulum] + CoA [endoplasmic reticulum]

5154. (No6) (HMR_2956No6)
   4.59137e-06 prot_P33121 [peroxisome] + pmet_HMR_2956 [endoplasmic reticulum] → 9-heptadecylenic acid [endoplasmic reticulum] + ATP [endoplasmic reticulum] + CoA [endoplasmic reticulum]

5155. (No7) (HMR_2956No7)
   4.59137e-06 prot_Q9UKU0 [peroxisome] + pmet_HMR_2956 [endoplasmic reticulum] → 9-heptadecylenic acid [endoplasmic reticulum] + ATP [endoplasmic reticulum] + CoA [endoplasmic reticulum]

5156. (No8) (HMR_2956No8)
   4.59137e-06 prot_Q9ULC5 [peroxisome] + pmet_HMR_2956 [endoplasmic reticulum] → 9-heptadecylenic acid [endoplasmic reticulum] + ATP [endoplasmic reticulum] + CoA [endoplasmic reticulum]

5157. (No1) (HMR_2957No1)
   4.59137e-06 prot_O60488 [peroxisome] + pmet_HMR_2957 [endoplasmic reticulum] → ATP [endoplasmic reticulum] + CoA [endoplasmic reticulum] + stearate [endoplasmic reticulum]

5158. (No2) (HMR_2957No2)
   4.59137e-06 prot_Q96GR2 [peroxisome] + pmet_HMR_2957 [endoplasmic reticulum] → ATP [endoplasmic reticulum] + CoA [endoplasmic reticulum] + stearate [endoplasmic reticulum]

5159. (No3) (HMR_2957No3)
   0.000231481 prot_P49753 [peroxisome] + pmet_HMR_2957 [endoplasmic reticulum] → ATP [endoplasmic reticulum] + CoA [endoplasmic reticulum] + stearate [endoplasmic reticulum]

5160. (No4) (HMR_2957No4)
   4.59137e-06 prot_O95573 [peroxisome] + pmet_HMR_2957 [endoplasmic reticulum] → ATP [endoplasmic reticulum] + CoA [endoplasmic reticulum] + stearate [endoplasmic reticulum]

5161. (No5) (HMR_2957No5)
   4.59137e-06 prot_Q5FVE4 [peroxisome] + pmet_HMR_2957 [endoplasmic reticulum] → ATP [endoplasmic reticulum] + CoA [endoplasmic reticulum] + stearate [endoplasmic reticulum]

5162. (No6) (HMR_2957No6)
   4.59137e-06 prot_O14975 [peroxisome] + pmet_HMR_2957 [endoplasmic reticulum] → ATP [endoplasmic reticulum] + CoA [endoplasmic reticulum] + stearate [endoplasmic reticulum]

5163. (No7) (HMR_2957No7)
   4.59137e-06 prot_P33121 [peroxisome] + pmet_HMR_2957 [endoplasmic reticulum] → ATP [endoplasmic reticulum] + CoA [endoplasmic reticulum] + stearate [endoplasmic reticulum]

5164. (No8) (HMR_2957No8)
   4.59137e-06 prot_Q9UKU0 [peroxisome] + pmet_HMR_2957 [endoplasmic reticulum] → ATP [endoplasmic reticulum] + CoA [endoplasmic reticulum] + stearate [endoplasmic reticulum]

5165. (No9) (HMR_2957No9)
   0.000231481 prot_Q8N9L9 [peroxisome] + pmet_HMR_2957 [endoplasmic reticulum] → ATP [endoplasmic reticulum] + CoA [endoplasmic reticulum] + stearate [endoplasmic reticulum]

5166. (No10) (HMR_2957No10)
   4.59137e-06 prot_Q9ULC5 [peroxisome] + pmet_HMR_2957 [endoplasmic reticulum] → ATP [endoplasmic reticulum] + CoA [endoplasmic reticulum] + stearate [endoplasmic reticulum]

5167. (No1) (HMR_2959No1)
   4.59137e-06 prot_O60488 [peroxisome] + pmet_HMR_2959 [endoplasmic reticulum] → AMP [endoplasmic reticulum] + oleoyl-CoA [endoplasmic reticulum] + PPi [endoplasmic reticulum]

5168. (No2) (HMR_2959No2)
   4.59137e-06 prot_Q96GR2 [peroxisome] + pmet_HMR_2959 [endoplasmic reticulum] → AMP [endoplasmic reticulum] + oleoyl-CoA [endoplasmic reticulum] + PPi [endoplasmic reticulum]

5169. (No3) (HMR_2959No3)
   4.59137e-06 prot_O95573 [peroxisome] + pmet_HMR_2959 [endoplasmic reticulum] → AMP [endoplasmic reticulum] + oleoyl-CoA [endoplasmic reticulum] + PPi [endoplasmic reticulum]

5170. (No4) (HMR_2959No4)
   4.59137e-06 prot_Q5FVE4 [peroxisome] + pmet_HMR_2959 [endoplasmic reticulum] → AMP [endoplasmic reticulum] + oleoyl-CoA [endoplasmic reticulum] + PPi [endoplasmic reticulum]

5171. (No5) (HMR_2959No5)
   4.59137e-06 prot_O14975 [peroxisome] + pmet_HMR_2959 [endoplasmic reticulum] → AMP [endoplasmic reticulum] + oleoyl-CoA [endoplasmic reticulum] + PPi [endoplasmic reticulum]

5172. (No6) (HMR_2959No6)
   4.59137e-06 prot_P33121 [peroxisome] + pmet_HMR_2959 [endoplasmic reticulum] → AMP [endoplasmic reticulum] + oleoyl-CoA [endoplasmic reticulum] + PPi [endoplasmic reticulum]

5173. (No7) (HMR_2959No7)
   4.59137e-06 prot_Q9UKU0 [peroxisome] + pmet_HMR_2959 [endoplasmic reticulum] → AMP [endoplasmic reticulum] + oleoyl-CoA [endoplasmic reticulum] + PPi [endoplasmic reticulum]

5174. (No8) (HMR_2959No8)
   4.59137e-06 prot_Q9ULC5 [peroxisome] + pmet_HMR_2959 [endoplasmic reticulum] → AMP [endoplasmic reticulum] + oleoyl-CoA [endoplasmic reticulum] + PPi [endoplasmic reticulum]

5175. (No1) (HMR_2961No1)
   4.59137e-06 prot_O60488 [peroxisome] + pmet_HMR_2961 [endoplasmic reticulum] → ATP [endoplasmic reticulum] + CoA [endoplasmic reticulum] + elaidate [endoplasmic reticulum]

5176. (No2) (HMR_2961No2)
   4.59137e-06 prot_Q96GR2 [peroxisome] + pmet_HMR_2961 [endoplasmic reticulum] → ATP [endoplasmic reticulum] + CoA [endoplasmic reticulum] + elaidate [endoplasmic reticulum]

5177. (No3) (HMR_2961No3)
   4.59137e-06 prot_O95573 [peroxisome] + pmet_HMR_2961 [endoplasmic reticulum] → ATP [endoplasmic reticulum] + CoA [endoplasmic reticulum] + elaidate [endoplasmic reticulum]

5178. (No4) (HMR_2961No4)
   4.59137e-06 prot_Q5FVE4 [peroxisome] + pmet_HMR_2961 [endoplasmic reticulum] → ATP [endoplasmic reticulum] + CoA [endoplasmic reticulum] + elaidate [endoplasmic reticulum]

5179. (No5) (HMR_2961No5)
   4.59137e-06 prot_O14975 [peroxisome] + pmet_HMR_2961 [endoplasmic reticulum] → ATP [endoplasmic reticulum] + CoA [endoplasmic reticulum] + elaidate [endoplasmic reticulum]

5180. (No6) (HMR_2961No6)
   4.59137e-06 prot_P33121 [peroxisome] + pmet_HMR_2961 [endoplasmic reticulum] → ATP [endoplasmic reticulum] + CoA [endoplasmic reticulum] + elaidate [endoplasmic reticulum]

5181. (No7) (HMR_2961No7)
   4.59137e-06 prot_Q9UKU0 [peroxisome] + pmet_HMR_2961 [endoplasmic reticulum] → ATP [endoplasmic reticulum] + CoA [endoplasmic reticulum] + elaidate [endoplasmic reticulum]

5182. (No8) (HMR_2961No8)
   4.59137e-06 prot_Q9ULC5 [peroxisome] + pmet_HMR_2961 [endoplasmic reticulum] → ATP [endoplasmic reticulum] + CoA [endoplasmic reticulum] + elaidate [endoplasmic reticulum]

5183. (No1) (HMR_2962No1)
   4.59137e-06 prot_O60488 [peroxisome] + pmet_HMR_2962 [endoplasmic reticulum] → (13Z)-octadecenoyl-CoA [endoplasmic reticulum] + AMP [endoplasmic reticulum] + PPi [endoplasmic reticulum]

5184. (No2) (HMR_2962No2)
   4.59137e-06 prot_Q96GR2 [peroxisome] + pmet_HMR_2962 [endoplasmic reticulum] → (13Z)-octadecenoyl-CoA [endoplasmic reticulum] + AMP [endoplasmic reticulum] + PPi [endoplasmic reticulum]

5185. (No3) (HMR_2962No3)
   4.59137e-06 prot_O95573 [peroxisome] + pmet_HMR_2962 [endoplasmic reticulum] → (13Z)-octadecenoyl-CoA [endoplasmic reticulum] + AMP [endoplasmic reticulum] + PPi [endoplasmic reticulum]

5186. (No4) (HMR_2962No4)
   4.59137e-06 prot_Q5FVE4 [peroxisome] + pmet_HMR_2962 [endoplasmic reticulum] → (13Z)-octadecenoyl-CoA [endoplasmic reticulum] + AMP [endoplasmic reticulum] + PPi [endoplasmic reticulum]

5187. (No5) (HMR_2962No5)
   4.59137e-06 prot_O14975 [peroxisome] + pmet_HMR_2962 [endoplasmic reticulum] → (13Z)-octadecenoyl-CoA [endoplasmic reticulum] + AMP [endoplasmic reticulum] + PPi [endoplasmic reticulum]

5188. (No6) (HMR_2962No6)
   4.59137e-06 prot_P33121 [peroxisome] + pmet_HMR_2962 [endoplasmic reticulum] → (13Z)-octadecenoyl-CoA [endoplasmic reticulum] + AMP [endoplasmic reticulum] + PPi [endoplasmic reticulum]

5189. (No7) (HMR_2962No7)
   4.59137e-06 prot_Q9UKU0 [peroxisome] + pmet_HMR_2962 [endoplasmic reticulum] → (13Z)-octadecenoyl-CoA [endoplasmic reticulum] + AMP [endoplasmic reticulum] + PPi [endoplasmic reticulum]

5190. (No8) (HMR_2962No8)
   4.59137e-06 prot_Q9ULC5 [peroxisome] + pmet_HMR_2962 [endoplasmic reticulum] → (13Z)-octadecenoyl-CoA [endoplasmic reticulum] + AMP [endoplasmic reticulum] + PPi [endoplasmic reticulum]

5191. (No1) (HMR_2963No1)
   4.59137e-06 prot_O60488 [peroxisome] + pmet_HMR_2963 [endoplasmic reticulum] → ATP [endoplasmic reticulum] + cis-vaccenic acid [endoplasmic reticulum] + CoA [endoplasmic reticulum]

5192. (No2) (HMR_2963No2)
   4.59137e-06 prot_Q96GR2 [peroxisome] + pmet_HMR_2963 [endoplasmic reticulum] → ATP [endoplasmic reticulum] + cis-vaccenic acid [endoplasmic reticulum] + CoA [endoplasmic reticulum]

5193. (No3) (HMR_2963No3)
   4.59137e-06 prot_O95573 [peroxisome] + pmet_HMR_2963 [endoplasmic reticulum] → ATP [endoplasmic reticulum] + cis-vaccenic acid [endoplasmic reticulum] + CoA [endoplasmic reticulum]

5194. (No4) (HMR_2963No4)
   4.59137e-06 prot_Q5FVE4 [peroxisome] + pmet_HMR_2963 [endoplasmic reticulum] → ATP [endoplasmic reticulum] + cis-vaccenic acid [endoplasmic reticulum] + CoA [endoplasmic reticulum]

5195. (No5) (HMR_2963No5)
   4.59137e-06 prot_O14975 [peroxisome] + pmet_HMR_2963 [endoplasmic reticulum] → ATP [endoplasmic reticulum] + cis-vaccenic acid [endoplasmic reticulum] + CoA [endoplasmic reticulum]

5196. (No6) (HMR_2963No6)
   4.59137e-06 prot_P33121 [peroxisome] + pmet_HMR_2963 [endoplasmic reticulum] → ATP [endoplasmic reticulum] + cis-vaccenic acid [endoplasmic reticulum] + CoA [endoplasmic reticulum]

5197. (No7) (HMR_2963No7)
   4.59137e-06 prot_Q9UKU0 [peroxisome] + pmet_HMR_2963 [endoplasmic reticulum] → ATP [endoplasmic reticulum] + cis-vaccenic acid [endoplasmic reticulum] + CoA [endoplasmic reticulum]

5198. (No8) (HMR_2963No8)
   4.59137e-06 prot_Q9ULC5 [peroxisome] + pmet_HMR_2963 [endoplasmic reticulum] → ATP [endoplasmic reticulum] + cis-vaccenic acid [endoplasmic reticulum] + CoA [endoplasmic reticulum]

5199. (No1) (HMR_2964No1)
   4.59137e-06 prot_O60488 [peroxisome] + pmet_HMR_2964 [endoplasmic reticulum] → (6Z,9Z)-octadecadienoyl-CoA [endoplasmic reticulum] + AMP [endoplasmic reticulum] + PPi [endoplasmic reticulum]

5200. (No2) (HMR_2964No2)
   4.59137e-06 prot_Q96GR2 [peroxisome] + pmet_HMR_2964 [endoplasmic reticulum] → (6Z,9Z)-octadecadienoyl-CoA [endoplasmic reticulum] + AMP [endoplasmic reticulum] + PPi [endoplasmic reticulum]

5201. (No3) (HMR_2964No3)
   4.59137e-06 prot_O95573 [peroxisome] + pmet_HMR_2964 [endoplasmic reticulum] → (6Z,9Z)-octadecadienoyl-CoA [endoplasmic reticulum] + AMP [endoplasmic reticulum] + PPi [endoplasmic reticulum]

5202. (No4) (HMR_2964No4)
   4.59137e-06 prot_Q5FVE4 [peroxisome] + pmet_HMR_2964 [endoplasmic reticulum] → (6Z,9Z)-octadecadienoyl-CoA [endoplasmic reticulum] + AMP [endoplasmic reticulum] + PPi [endoplasmic reticulum]

5203. (No5) (HMR_2964No5)
   4.59137e-06 prot_O14975 [peroxisome] + pmet_HMR_2964 [endoplasmic reticulum] → (6Z,9Z)-octadecadienoyl-CoA [endoplasmic reticulum] + AMP [endoplasmic reticulum] + PPi [endoplasmic reticulum]

5204. (No6) (HMR_2964No6)
   4.59137e-06 prot_P33121 [peroxisome] + pmet_HMR_2964 [endoplasmic reticulum] → (6Z,9Z)-octadecadienoyl-CoA [endoplasmic reticulum] + AMP [endoplasmic reticulum] + PPi [endoplasmic reticulum]

5205. (No7) (HMR_2964No7)
   4.59137e-06 prot_Q9UKU0 [peroxisome] + pmet_HMR_2964 [endoplasmic reticulum] → (6Z,9Z)-octadecadienoyl-CoA [endoplasmic reticulum] + AMP [endoplasmic reticulum] + PPi [endoplasmic reticulum]

5206. (No8) (HMR_2964No8)
   4.59137e-06 prot_Q9ULC5 [peroxisome] + pmet_HMR_2964 [endoplasmic reticulum] → (6Z,9Z)-octadecadienoyl-CoA [endoplasmic reticulum] + AMP [endoplasmic reticulum] + PPi [endoplasmic reticulum]

5207. (No1) (HMR_2965No1)
   4.59137e-06 prot_O60488 [peroxisome] + pmet_HMR_2965 [endoplasmic reticulum] → ATP [endoplasmic reticulum] + CoA [endoplasmic reticulum] + nonadecylic acid [endoplasmic reticulum]

5208. (No2) (HMR_2965No2)
   4.59137e-06 prot_Q96GR2 [peroxisome] + pmet_HMR_2965 [endoplasmic reticulum] → ATP [endoplasmic reticulum] + CoA [endoplasmic reticulum] + nonadecylic acid [endoplasmic reticulum]

5209. (No3) (HMR_2965No3)
   4.59137e-06 prot_O95573 [peroxisome] + pmet_HMR_2965 [endoplasmic reticulum] → ATP [endoplasmic reticulum] + CoA [endoplasmic reticulum] + nonadecylic acid [endoplasmic reticulum]

5210. (No4) (HMR_2965No4)
   4.59137e-06 prot_Q5FVE4 [peroxisome] + pmet_HMR_2965 [endoplasmic reticulum] → ATP [endoplasmic reticulum] + CoA [endoplasmic reticulum] + nonadecylic acid [endoplasmic reticulum]

5211. (No5) (HMR_2965No5)
   4.59137e-06 prot_O14975 [peroxisome] + pmet_HMR_2965 [endoplasmic reticulum] → ATP [endoplasmic reticulum] + CoA [endoplasmic reticulum] + nonadecylic acid [endoplasmic reticulum]

5212. (No6) (HMR_2965No6)
   4.59137e-06 prot_P33121 [peroxisome] + pmet_HMR_2965 [endoplasmic reticulum] → ATP [endoplasmic reticulum] + CoA [endoplasmic reticulum] + nonadecylic acid [endoplasmic reticulum]

5213. (No7) (HMR_2965No7)
   4.59137e-06 prot_Q9UKU0 [peroxisome] + pmet_HMR_2965 [endoplasmic reticulum] → ATP [endoplasmic reticulum] + CoA [endoplasmic reticulum] + nonadecylic acid [endoplasmic reticulum]

5214. (No8) (HMR_2965No8)
   4.59137e-06 prot_Q9ULC5 [peroxisome] + pmet_HMR_2965 [endoplasmic reticulum] → ATP [endoplasmic reticulum] + CoA [endoplasmic reticulum] + nonadecylic acid [endoplasmic reticulum]

5215. (No1) (HMR_2966No1)
   4.59137e-06 prot_O60488 [peroxisome] + pmet_HMR_2966 [endoplasmic reticulum] → ATP [endoplasmic reticulum] + CoA [endoplasmic reticulum] + eicosanoate [endoplasmic reticulum]

5216. (No2) (HMR_2966No2)
   4.59137e-06 prot_Q96GR2 [peroxisome] + pmet_HMR_2966 [endoplasmic reticulum] → ATP [endoplasmic reticulum] + CoA [endoplasmic reticulum] + eicosanoate [endoplasmic reticulum]

5217. (No3) (HMR_2966No3)
   4.59137e-06 prot_O95573 [peroxisome] + pmet_HMR_2966 [endoplasmic reticulum] → ATP [endoplasmic reticulum] + CoA [endoplasmic reticulum] + eicosanoate [endoplasmic reticulum]

5218. (No4) (HMR_2966No4)
   4.59137e-06 prot_Q5FVE4 [peroxisome] + pmet_HMR_2966 [endoplasmic reticulum] → ATP [endoplasmic reticulum] + CoA [endoplasmic reticulum] + eicosanoate [endoplasmic reticulum]

5219. (No5) (HMR_2966No5)
   4.59137e-06 prot_O14975 [peroxisome] + pmet_HMR_2966 [endoplasmic reticulum] → ATP [endoplasmic reticulum] + CoA [endoplasmic reticulum] + eicosanoate [endoplasmic reticulum]

5220. (No6) (HMR_2966No6)
   4.59137e-06 prot_P33121 [peroxisome] + pmet_HMR_2966 [endoplasmic reticulum] → ATP [endoplasmic reticulum] + CoA [endoplasmic reticulum] + eicosanoate [endoplasmic reticulum]

5221. (No7) (HMR_2966No7)
   4.59137e-06 prot_Q9UKU0 [peroxisome] + pmet_HMR_2966 [endoplasmic reticulum] → ATP [endoplasmic reticulum] + CoA [endoplasmic reticulum] + eicosanoate [endoplasmic reticulum]

5222. (No8) (HMR_2966No8)
   4.59137e-06 prot_Q9ULC5 [peroxisome] + pmet_HMR_2966 [endoplasmic reticulum] → ATP [endoplasmic reticulum] + CoA [endoplasmic reticulum] + eicosanoate [endoplasmic reticulum]

5223. (No1) (HMR_2967No1)
   4.59137e-06 prot_O60488 [peroxisome] + pmet_HMR_2967 [endoplasmic reticulum] → ATP [endoplasmic reticulum] + cis-gondoic acid [endoplasmic reticulum] + CoA [endoplasmic reticulum]

5224. (No2) (HMR_2967No2)
   4.59137e-06 prot_Q96GR2 [peroxisome] + pmet_HMR_2967 [endoplasmic reticulum] → ATP [endoplasmic reticulum] + cis-gondoic acid [endoplasmic reticulum] + CoA [endoplasmic reticulum]

5225. (No3) (HMR_2967No3)
   4.59137e-06 prot_O95573 [peroxisome] + pmet_HMR_2967 [endoplasmic reticulum] → ATP [endoplasmic reticulum] + cis-gondoic acid [endoplasmic reticulum] + CoA [endoplasmic reticulum]

5226. (No4) (HMR_2967No4)
   4.59137e-06 prot_Q5FVE4 [peroxisome] + pmet_HMR_2967 [endoplasmic reticulum] → ATP [endoplasmic reticulum] + cis-gondoic acid [endoplasmic reticulum] + CoA [endoplasmic reticulum]

5227. (No5) (HMR_2967No5)
   4.59137e-06 prot_O14975 [peroxisome] + pmet_HMR_2967 [endoplasmic reticulum] → ATP [endoplasmic reticulum] + cis-gondoic acid [endoplasmic reticulum] + CoA [endoplasmic reticulum]

5228. (No6) (HMR_2967No6)
   4.59137e-06 prot_P33121 [peroxisome] + pmet_HMR_2967 [endoplasmic reticulum] → ATP [endoplasmic reticulum] + cis-gondoic acid [endoplasmic reticulum] + CoA [endoplasmic reticulum]

5229. (No7) (HMR_2967No7)
   4.59137e-06 prot_Q9UKU0 [peroxisome] + pmet_HMR_2967 [endoplasmic reticulum] → ATP [endoplasmic reticulum] + cis-gondoic acid [endoplasmic reticulum] + CoA [endoplasmic reticulum]

5230. (No8) (HMR_2967No8)
   4.59137e-06 prot_Q9ULC5 [peroxisome] + pmet_HMR_2967 [endoplasmic reticulum] → ATP [endoplasmic reticulum] + cis-gondoic acid [endoplasmic reticulum] + CoA [endoplasmic reticulum]

5231. (No1) (HMR_2968No1)
   4.59137e-06 prot_O60488 [peroxisome] + pmet_HMR_2968 [endoplasmic reticulum] → (13Z)-eicosenoyl-CoA [endoplasmic reticulum] + AMP [endoplasmic reticulum] + PPi [endoplasmic reticulum]

5232. (No2) (HMR_2968No2)
   4.59137e-06 prot_Q96GR2 [peroxisome] + pmet_HMR_2968 [endoplasmic reticulum] → (13Z)-eicosenoyl-CoA [endoplasmic reticulum] + AMP [endoplasmic reticulum] + PPi [endoplasmic reticulum]

5233. (No3) (HMR_2968No3)
   4.59137e-06 prot_O95573 [peroxisome] + pmet_HMR_2968 [endoplasmic reticulum] → (13Z)-eicosenoyl-CoA [endoplasmic reticulum] + AMP [endoplasmic reticulum] + PPi [endoplasmic reticulum]

5234. (No4) (HMR_2968No4)
   4.59137e-06 prot_Q5FVE4 [peroxisome] + pmet_HMR_2968 [endoplasmic reticulum] → (13Z)-eicosenoyl-CoA [endoplasmic reticulum] + AMP [endoplasmic reticulum] + PPi [endoplasmic reticulum]

5235. (No5) (HMR_2968No5)
   4.59137e-06 prot_O14975 [peroxisome] + pmet_HMR_2968 [endoplasmic reticulum] → (13Z)-eicosenoyl-CoA [endoplasmic reticulum] + AMP [endoplasmic reticulum] + PPi [endoplasmic reticulum]

5236. (No6) (HMR_2968No6)
   4.59137e-06 prot_P33121 [peroxisome] + pmet_HMR_2968 [endoplasmic reticulum] → (13Z)-eicosenoyl-CoA [endoplasmic reticulum] + AMP [endoplasmic reticulum] + PPi [endoplasmic reticulum]

5237. (No7) (HMR_2968No7)
   4.59137e-06 prot_Q9UKU0 [peroxisome] + pmet_HMR_2968 [endoplasmic reticulum] → (13Z)-eicosenoyl-CoA [endoplasmic reticulum] + AMP [endoplasmic reticulum] + PPi [endoplasmic reticulum]

5238. (No8) (HMR_2968No8)
   4.59137e-06 prot_Q9ULC5 [peroxisome] + pmet_HMR_2968 [endoplasmic reticulum] → (13Z)-eicosenoyl-CoA [endoplasmic reticulum] + AMP [endoplasmic reticulum] + PPi [endoplasmic reticulum]

5239. (No1) (HMR_2969No1)
   4.59137e-06 prot_O60488 [peroxisome] + pmet_HMR_2969 [endoplasmic reticulum] → 9-eicosenoyl-CoA [endoplasmic reticulum] + AMP [endoplasmic reticulum] + PPi [endoplasmic reticulum]

5240. (No2) (HMR_2969No2)
   4.59137e-06 prot_Q96GR2 [peroxisome] + pmet_HMR_2969 [endoplasmic reticulum] → 9-eicosenoyl-CoA [endoplasmic reticulum] + AMP [endoplasmic reticulum] + PPi [endoplasmic reticulum]

5241. (No3) (HMR_2969No3)
   4.59137e-06 prot_O95573 [peroxisome] + pmet_HMR_2969 [endoplasmic reticulum] → 9-eicosenoyl-CoA [endoplasmic reticulum] + AMP [endoplasmic reticulum] + PPi [endoplasmic reticulum]

5242. (No4) (HMR_2969No4)
   4.59137e-06 prot_Q5FVE4 [peroxisome] + pmet_HMR_2969 [endoplasmic reticulum] → 9-eicosenoyl-CoA [endoplasmic reticulum] + AMP [endoplasmic reticulum] + PPi [endoplasmic reticulum]

5243. (No5) (HMR_2969No5)
   4.59137e-06 prot_O14975 [peroxisome] + pmet_HMR_2969 [endoplasmic reticulum] → 9-eicosenoyl-CoA [endoplasmic reticulum] + AMP [endoplasmic reticulum] + PPi [endoplasmic reticulum]

5244. (No6) (HMR_2969No6)
   4.59137e-06 prot_P33121 [peroxisome] + pmet_HMR_2969 [endoplasmic reticulum] → 9-eicosenoyl-CoA [endoplasmic reticulum] + AMP [endoplasmic reticulum] + PPi [endoplasmic reticulum]

5245. (No7) (HMR_2969No7)
   4.59137e-06 prot_Q9UKU0 [peroxisome] + pmet_HMR_2969 [endoplasmic reticulum] → 9-eicosenoyl-CoA [endoplasmic reticulum] + AMP [endoplasmic reticulum] + PPi [endoplasmic reticulum]

5246. (No8) (HMR_2969No8)
   4.59137e-06 prot_Q9ULC5 [peroxisome] + pmet_HMR_2969 [endoplasmic reticulum] → 9-eicosenoyl-CoA [endoplasmic reticulum] + AMP [endoplasmic reticulum] + PPi [endoplasmic reticulum]

5247. (No1) (HMR_2970No1)
   4.59137e-06 prot_O60488 [peroxisome] + pmet_HMR_2970 [endoplasmic reticulum] → 8,11-eicosadienoic acid [endoplasmic reticulum] + ATP [endoplasmic reticulum] + CoA [endoplasmic reticulum]

5248. (No2) (HMR_2970No2)
   4.59137e-06 prot_Q96GR2 [peroxisome] + pmet_HMR_2970 [endoplasmic reticulum] → 8,11-eicosadienoic acid [endoplasmic reticulum] + ATP [endoplasmic reticulum] + CoA [endoplasmic reticulum]

5249. (No3) (HMR_2970No3)
   4.59137e-06 prot_O95573 [peroxisome] + pmet_HMR_2970 [endoplasmic reticulum] → 8,11-eicosadienoic acid [endoplasmic reticulum] + ATP [endoplasmic reticulum] + CoA [endoplasmic reticulum]

5250. (No4) (HMR_2970No4)
   4.59137e-06 prot_Q5FVE4 [peroxisome] + pmet_HMR_2970 [endoplasmic reticulum] → 8,11-eicosadienoic acid [endoplasmic reticulum] + ATP [endoplasmic reticulum] + CoA [endoplasmic reticulum]